5-aminoimidazole ribonucleotide biosynthesis I in Lactiplantibacillus plantarum WCFS1
Subsystem of LPL_RA11 (Devlin-Moyer/macaw), a genome-scale metabolic model of Lactiplantibacillus plantarum WCFS1. It holds 5 reactions and 5 genes.

- 5-phospho-beta-D-ribosylamine + ATP + glycine => N1-(5-phospho-beta-D-ribosyl)glycinamide + ADP + H+ + phosphate in the system. phosphoribosylaminemdashglycine ligase;phosphoribosylglycinamidine synthetase;phosphoribosylglycinamide ligase (EC 6.3.4.13), encoded by lp_2719 or lp_2721.
- N1-(5-phospho-beta-D-ribosyl)glycinamide + FORMYL-THF-GLU-N <=> N2-formyl-N1-(5-phospho-beta-D-ribosyl)glycinamide + H+ + H4PteGlun in the system. phosphoribosylglycinamide formyltransferase (EC 2.1.2.2), encoded by lp_2721.
- N2-formyl-N1-(5-phospho-beta-D-ribosyl)glycinamide + ATP + L-glutamine + H2O => 2-(formamido)-N1-(5-phospho-beta-D-ribosyl)acetamidine + ADP + L-glutamate + H+ + phosphate in the system. phosphoribosylformylglycinamidine synthase;phosphoribosylformylglycinamide synthetase;phosphoribosylformylglycinamidine synthetase (EC 6.3.5.3), encoded by lp_2724.
- 2-(formamido)-N1-(5-phospho-beta-D-ribosyl)acetamidine + ATP => 5-amino-1-(5-phospho-beta-D-ribosyl)imidazole + ADP + H+ + phosphate in the system. phosphoribosylformylglycinamide cyclo-ligase;phosphoribosylaminoimidazole synthetase;phosphoribosylformylglycinamidine cyclo-ligase (EC 6.3.3.1), encoded by lp_2721 or lp_2722.
- 5-phospho-beta-D-ribosylamine + L-glutamate + diphosphate <=> L-glutamine + 5-phospho-alpha-D-ribose 1-diphosphate + H2O in the system. phosphoribosylpyrophosphate amidotransferase;amidophosphoribosyltransferase (EC 2.4.2.14), encoded by lp_2723.

Genes: lp_2724, lp_2719, lp_2721, lp_2722, lp_2723